Reactions with no subsystem in an organism or community that the file does not name (part 2 of 2)
Subsystem of Streptococcus_67 (cgj-tang/MAMBO_MCMC_run), a genome-scale metabolic model of an organism or community that the file does not name. It holds 263 reactions and 177 genes.

- ATP + 1,2-Diisoheptadecanoyl-sn-glycerol <=> ADP + 1,2-diisoheptadecanoyl-sn-glycerol 3-phosphate in the cytosol_0. isoheptadecanoyl-Diacylglycerol kinase (EC 2.7.1.107), encoded by kb|g.2790.peg.1418.
- CTP + 1,2-diisoheptadecanoyl-sn-glycerol 3-phosphate <=> PPi + CDP-1,2-diisoheptadecanoylglycerol in the cytosol_0. isoheptadecanoyl-phosphatidate cytidylyltransferase (EC 2.7.7.41), encoded by kb|g.2790.peg.108.
- L-Serine + CDP-1,2-diisoheptadecanoylglycerol => CMP + H+ + Diisoheptadecanoylphosphatidylserine in the cytosol_0. isoheptadecanoyl-CDPdiacylglycerol-serine O-phosphatidyltransferase (EC 2.7.8.8), encoded by unknown gene.
- 2 H+ + Diisoheptadecanoylphosphatidylserine => CO2 + Diisoheptadecanoylphosphatidylethanolamine in the cytosol_0. isoheptadecanoyl-phosphatidylserine decarboxylase (EC 4.1.1.65), encoded by unknown gene.
- Glycerol-3-phosphate + fa11coa => CoA + 1-isoheptadecanoyl-sn-glycerol 3-phosphate in the cytosol_0. isoheptadecanoyl-glycerol-3-phosphate O-acyltransferase (EC 2.3.1.15), encoded by (kb|g.2790.peg.337) and (kb|g.2790.peg.383).
- NADPH + H+ + 4-methyl-3-oxo-hexanoyl-ACP => NADP + 4-methyl-3-hydroxy-hexanoyl-ACP in the cytosol_0. 4-methyl-3-oxo-hexanoyl-ACP:NADP+ oxidoreductase (EC 1.1.1.0), encoded by unknown gene.
- 4-methyl-3-hydroxy-hexanoyl-ACP => H2O + 4-methyl-trans-hex-2-enoyl-ACP in the cytosol_0. 4-methyl-3-hydroxy-hexanoyl-ACP hydro-lyase (EC 4.2.1.0), encoded by unknown gene.
- NADH + H+ + 4-methyl-trans-hex-2-enoyl-ACP => NAD + 4-methyl-hexanoyl-ACP in the cytosol_0. 4-methyl-trans-hex-2-enoyl-ACP:NAD+ oxidoreductase (A-specific) (EC 1.3.1.0), encoded by unknown gene.
- H+ + Malonyl-acyl-carrierprotein- + 4-methyl-hexanoyl-ACP => CO2 + ACP + 6-methyl-3-oxo-octanoyl-ACP in the cytosol_0. 4-methyl-hexanoyl-ACP:malonyl-[acyl-carrier-protein] C-acyltransferase (decarboxylating) (EC 2.3.1.0), encoded by unknown gene.
- NADPH + H+ + 6-methyl-3-oxo-octanoyl-ACP => NADP + 6-methyl-3-hydroxy-octanoyl-ACP in the cytosol_0. 6-methyl-3-oxo-octanoyl-ACP:NADP+ oxidoreductase (EC 1.1.1.0), encoded by unknown gene.
- 6-methyl-3-hydroxy-octanoyl-ACP => H2O + 6-methyl-trans-oct-2-enoyl-ACP in the cytosol_0. 6-methyl-3-hydroxy-octanoyl-ACP hydro-lyase (EC 4.2.1.0), encoded by unknown gene.
- NADH + H+ + 6-methyl-trans-oct-2-enoyl-ACP => NAD + 6-methyl-octanoyl-ACP in the cytosol_0. 6-methyl-trans-oct-2-enoyl-ACP:NAD+ oxidoreductase (A-specific) (EC 1.3.1.0), encoded by unknown gene.
- H+ + Malonyl-acyl-carrierprotein- + 6-methyl-octanoyl-ACP => CO2 + ACP + 8-methyl-3-oxo-decanoyl-ACP in the cytosol_0. 6-methyl-octanoyl-ACP:malonyl-[acyl-carrier-protein] C-acyltransferase (decarboxylating) (EC 2.3.1.0), encoded by unknown gene.
- NADPH + H+ + 8-methyl-3-oxo-decanoyl-ACP => NADP + 8-methyl-3-hydroxy-decanoyl-ACP in the cytosol_0. 8-methyl-3-oxo-decanoyl-ACP:NADP+ oxidoreductase (EC 1.1.1.0), encoded by unknown gene.
- 8-methyl-3-hydroxy-decanoyl-ACP => H2O + 8-methyl-trans-dec-2-enoyl-ACP in the cytosol_0. 8-methyl-3-hydroxy-decanoyl-ACP hydro-lyase (EC 4.2.1.0), encoded by unknown gene.
- NADH + H+ + 8-methyl-trans-dec-2-enoyl-ACP => NAD + 8-methyl-decanoyl-ACP in the cytosol_0. 8-methyl-trans-dec-2-enoyl-ACP:NAD+ oxidoreductase (A-specific) (EC 1.3.1.0), encoded by unknown gene.
- H+ + Malonyl-acyl-carrierprotein- + 8-methyl-decanoyl-ACP => CO2 + ACP + 10-methyl-3-oxo-dodecanoyl-ACP in the cytosol_0. 8-methyl-decanoyl-ACP:malonyl-[acyl-carrier-protein] C-acyltransferase (decarboxylating) (EC 2.3.1.0), encoded by unknown gene.
- NADPH + H+ + 10-methyl-3-oxo-dodecanoyl-ACP => NADP + 10-methyl-3-hydroxy-dodecanoyl-ACP in the cytosol_0. 10-methyl-3-oxo-dodecanoyl-ACP:NADP+ oxidoreductase (EC 1.1.1.0), encoded by unknown gene.
- 10-methyl-3-hydroxy-dodecanoyl-ACP => H2O + 10-methyl-trans-dodec-2-enoyl-ACP in the cytosol_0. 10-methyl-3-hydroxy-dodecanoyl-ACP hydro-lyase (EC 4.2.1.0), encoded by unknown gene.
- NADH + H+ + 10-methyl-trans-dodec-2-enoyl-ACP => NAD + 10-methyl-dodecanoyl-ACP in the cytosol_0. 10-methyl-trans-dodec-2-enoyl-ACP:NAD+ oxidoreductase (A-specific) (EC 1.3.1.0), encoded by unknown gene.
- H+ + Malonyl-acyl-carrierprotein- + 10-methyl-dodecanoyl-ACP => CO2 + ACP + 12-methyl-3-oxo-tetra-decanoyl-ACP in the cytosol_0. 10-methyl-dodecanoyl-ACP:malonyl-[acyl-carrier-protein] C-acyltransferase (decarboxylating) (EC 2.3.1.0), encoded by unknown gene.
- NADPH + H+ + 12-methyl-3-oxo-tetra-decanoyl-ACP => NADP + 12-methyl-3-hydroxy-tetra-decanoyl-ACP in the cytosol_0. 12-methyl-3-oxo-tetra-decanoyl-ACP:NADP+ oxidoreductase (EC 1.1.1.0), encoded by unknown gene.
- 12-methyl-3-hydroxy-tetra-decanoyl-ACP => H2O + 12-methyl-trans-tetra-dec-2-enoyl-ACP in the cytosol_0. 12-methyl-3-hydroxy-tetra-decanoyl-ACP hydro-lyase (EC 4.2.1.0), encoded by unknown gene.
- NADH + H+ + 12-methyl-trans-tetra-dec-2-enoyl-ACP => NAD + 12-methyl-tetra-decanoyl-ACP in the cytosol_0. 12-methyl-trans-tetra-dec-2-enoyl-ACP:NAD+ oxidoreductase (A-specific) (EC 1.3.1.0), encoded by unknown gene.
- H+ + Malonyl-acyl-carrierprotein- + 12-methyl-tetra-decanoyl-ACP => CO2 + ACP + 14-methyl-3-oxo-hexa-decanoyl-ACP in the cytosol_0. 12-methyl-tetra-decanoyl-ACP:malonyl-[acyl-carrier-protein] C-acyltransferase (decarboxylating) (EC 2.3.1.0), encoded by unknown gene.
- NADPH + H+ + 14-methyl-3-oxo-hexa-decanoyl-ACP => NADP + 14-methyl-3-hydroxy-hexa-decanoyl-ACP in the cytosol_0. 14-methyl-3-oxo-hexa-decanoyl-ACP:NADP+ oxidoreductase (EC 1.1.1.0), encoded by unknown gene.
- 14-methyl-3-hydroxy-hexa-decanoyl-ACP => H2O + 14-methyl-trans-hexa-dec-2-enoyl-ACP in the cytosol_0. 14-methyl-3-hydroxy-hexa-decanoyl-ACP hydro-lyase (EC 4.2.1.0), encoded by unknown gene.
- NADH + H+ + 14-methyl-trans-hexa-dec-2-enoyl-ACP => NAD + 14-methyl-hexa-decanoyl-ACP in the cytosol_0. 14-methyl-trans-hexa-dec-2-enoyl-ACP:NAD+ oxidoreductase (A-specific) (EC 1.3.1.0), encoded by unknown gene.
- NADPH + H+ + 5-methyl-3-oxo-hexanoyl-ACP => NADP + 5-methyl-3-hydroxy-hexanoyl-ACP in the cytosol_0. 5-methyl-3-oxo-hexanoyl-ACP:NADP+ oxidoreductase (EC 1.1.1.0), encoded by unknown gene.
- 5-methyl-3-hydroxy-hexanoyl-ACP => H2O + 5-methyl-trans-hex-2-enoyl-ACP in the cytosol_0. 5-methyl-3-hydroxy-hexanoyl-ACP hydro-lyase (EC 4.2.1.0), encoded by unknown gene.
- NADH + H+ + 5-methyl-trans-hex-2-enoyl-ACP => NAD + 5-methyl-hexanoyl-ACP in the cytosol_0. 5-methyl-trans-hex-2-enoyl-ACP:NAD+ oxidoreductase (A-specific) (EC 1.3.1.0), encoded by unknown gene.
- H+ + Malonyl-acyl-carrierprotein- + 5-methyl-hexanoyl-ACP => CO2 + ACP + 7-methyl-3-oxo-octanoyl-ACP in the cytosol_0. 5-methyl-hexanoyl-ACP:malonyl-[acyl-carrier-protein] C-acyltransferase (decarboxylating) (EC 2.3.1.0), encoded by unknown gene.
- NADPH + H+ + 7-methyl-3-oxo-octanoyl-ACP => NADP + 7-methyl-3-hydroxy-octanoyl-ACP in the cytosol_0. 7-methyl-3-oxo-octanoyl-ACP:NADP+ oxidoreductase (EC 1.1.1.0), encoded by unknown gene.
- 7-methyl-3-hydroxy-octanoyl-ACP => H2O + 7-methyl-trans-oct-2-enoyl-ACP in the cytosol_0. 7-methyl-3-hydroxy-octanoyl-ACP hydro-lyase (EC 4.2.1.0), encoded by unknown gene.
- NADH + H+ + 7-methyl-trans-oct-2-enoyl-ACP => NAD + 7-methyl-octanoyl-ACP in the cytosol_0. 7-methyl-trans-oct-2-enoyl-ACP:NAD+ oxidoreductase (A-specific) (EC 1.3.1.0), encoded by unknown gene.
- H+ + Malonyl-acyl-carrierprotein- + 7-methyl-octanoyl-ACP => CO2 + ACP + 9-methyl-3-oxo-decanoyl-ACP in the cytosol_0. 7-methyl-octanoyl-ACP:malonyl-[acyl-carrier-protein] C-acyltransferase (decarboxylating) (EC 2.3.1.0), encoded by unknown gene.
- NADPH + H+ + 9-methyl-3-oxo-decanoyl-ACP => NADP + 9-methyl-3-hydroxy-decanoyl-ACP in the cytosol_0. 9-methyl-3-oxo-decanoyl-ACP:NADP+ oxidoreductase (EC 1.1.1.0), encoded by unknown gene.
- 9-methyl-3-hydroxy-decanoyl-ACP => H2O + 9-methyl-trans-dec-2-enoyl-ACP in the cytosol_0. 9-methyl-3-hydroxy-decanoyl-ACP hydro-lyase (EC 4.2.1.0), encoded by unknown gene.
- NADH + H+ + 9-methyl-trans-dec-2-enoyl-ACP => NAD + 9-methyl-decanoyl-ACP in the cytosol_0. 9-methyl-trans-dec-2-enoyl-ACP:NAD+ oxidoreductase (A-specific) (EC 1.3.1.0), encoded by unknown gene.
- H+ + Malonyl-acyl-carrierprotein- + 9-methyl-decanoyl-ACP => CO2 + ACP + 11-methyl-3-oxo-dodecanoyl-ACP in the cytosol_0. 9-methyl-decanoyl-ACP:malonyl-[acyl-carrier-protein] C-acyltransferase (decarboxylating) (EC 2.3.1.0), encoded by unknown gene.
- NADPH + H+ + 11-methyl-3-oxo-dodecanoyl-ACP => NADP + 11-methyl-3-hydroxy-dodecanoyl-ACP in the cytosol_0. 11-methyl-3-oxo-dodecanoyl-ACP:NADP+ oxidoreductase (EC 1.1.1.0), encoded by unknown gene.
- 11-methyl-3-hydroxy-dodecanoyl-ACP => H2O + 11-methyl-trans-dodec-2-enoyl-ACP in the cytosol_0. 11-methyl-3-hydroxy-dodecanoyl-ACP hydro-lyase (EC 4.2.1.0), encoded by unknown gene.
- NADH + H+ + 11-methyl-trans-dodec-2-enoyl-ACP => NAD + 11-methyl-dodecanoyl-ACP in the cytosol_0. 11-methyl-trans-dodec-2-enoyl-ACP:NAD+ oxidoreductase (A-specific) (EC 1.3.1.0), encoded by unknown gene.
- H+ + Malonyl-acyl-carrierprotein- + 11-methyl-dodecanoyl-ACP => CO2 + ACP + 13-methyl-3-oxo-tetra-decanoyl-ACP in the cytosol_0. 11-methyl-dodecanoyl-ACP:malonyl-[acyl-carrier-protein] C-acyltransferase (decarboxylating) (EC 2.3.1.0), encoded by unknown gene.
- NADPH + H+ + 13-methyl-3-oxo-tetra-decanoyl-ACP => NADP + 13-methyl-3-hydroxy-tetra-decanoyl-ACP in the cytosol_0. 13-methyl-3-oxo-tetra-decanoyl-ACP:NADP+ oxidoreductase (EC 1.1.1.0), encoded by unknown gene.
- 13-methyl-3-hydroxy-tetra-decanoyl-ACP => H2O + 13-methyl-trans-tetra-dec-2-enoyl-ACP in the cytosol_0. 13-methyl-3-hydroxy-tetra-decanoyl-ACP hydro-lyase (EC 4.2.1.0), encoded by unknown gene.
- NADH + H+ + 13-methyl-trans-tetra-dec-2-enoyl-ACP => NAD + 13-methyl-tetra-decanoyl-ACP in the cytosol_0. 13-methyl-trans-tetra-dec-2-enoyl-ACP:NAD+ oxidoreductase (A-specific) (EC 1.3.1.0), encoded by unknown gene.
- H+ + Malonyl-acyl-carrierprotein- + 13-methyl-tetra-decanoyl-ACP => CO2 + ACP + 15-methyl-3-oxo-hexa-decanoyl-ACP in the cytosol_0. 13-methyl-tetra-decanoyl-ACP:malonyl-[acyl-carrier-protein] C-acyltransferase (decarboxylating) (EC 2.3.1.0), encoded by unknown gene.
- NADPH + H+ + 15-methyl-3-oxo-hexa-decanoyl-ACP => NADP + 15-methyl-3-hydroxy-hexa-decanoyl-ACP in the cytosol_0. 15-methyl-3-oxo-hexa-decanoyl-ACP:NADP+ oxidoreductase (EC 1.1.1.0), encoded by unknown gene.
- 15-methyl-3-hydroxy-hexa-decanoyl-ACP => H2O + 15-methyl-trans-hexa-dec-2-enoyl-ACP in the cytosol_0. 15-methyl-3-hydroxy-hexa-decanoyl-ACP hydro-lyase (EC 4.2.1.0), encoded by unknown gene.
- NADH + H+ + 15-methyl-trans-hexa-dec-2-enoyl-ACP => NAD + 15-methyl-hexa-decanoyl-ACP in the cytosol_0. 15-methyl-trans-hexa-dec-2-enoyl-ACP:NAD+ oxidoreductase (A-specific) (EC 1.3.1.0), encoded by unknown gene.
- Glycerol-3-phosphate + Palmitoyl-ACP => ACP + 1-hexadecanoyl-sn-glycerol 3-phosphate in the cytosol_0. glycerol-3-phosphate acyltransferase (C16:0) (EC 2.3.1.15), encoded by (kb|g.2790.peg.337) and (kb|g.2790.peg.383).
- Palmitoyl-CoA + 1-hexadecanoyl-sn-glycerol 3-phosphate => CoA + 1,2-dihexadecanoyl-sn-glycerol 3-phosphate in the cytosol_0. palmitoyl-1-acylglycerol-3-phosphate O-acyltransferase (EC 2.3.1.51), encoded by kb|g.2790.peg.1299.
- Palmitoyl-ACP + 1-hexadecanoyl-sn-glycerol 3-phosphate => ACP + 1,2-dihexadecanoyl-sn-glycerol 3-phosphate in the cytosol_0. 1-hexadecanoyl-sn-glycerol 3-phosphate O-acyltransferase (n-C16:0) (EC 2.3.1.51), encoded by kb|g.2790.peg.1299.
- Glycerol-3-phosphate + Octadecanoyl-ACP => ACP + 1-octadecanoyl-sn-glycerol 3-phosphate in the cytosol_0. glycerol-3-phosphate acyltransferase (C18:0) (EC 2.3.1.15), encoded by (kb|g.2790.peg.337) and (kb|g.2790.peg.383).
- Octadecanoyl-ACP + 1-octadecanoyl-sn-glycerol 3-phosphate => ACP + 1,2-dioctadecanoyl-sn-glycerol 3-phosphate in the cytosol_0. 1-octadecanoyl-sn-glycerol 3-phosphate O-acyltransferase (n-C18:0) (EC 2.3.1.51), encoded by kb|g.2790.peg.1299.
- Glycerol-3-phosphate + CDP-1,2-dioctadec-11-enoylglycerol <=> CMP + Phosphatidylglycerophosphate dioctadec-11-enoyl in the cytosol_0. Phosphatidylglycerol synthase (n-C18:1) (EC 2.7.8.5), encoded by kb|g.2790.peg.37.
- H2O + Phosphatidylglycerophosphate dioctadec-11-enoyl => Phosphate + H+ + Phosphatidylglycerol dioctadec-11-enoyl in the cytosol_0. phosphatidylglycerol phosphate phosphatase (n-C18:1) (EC 3.1.3.27), encoded by kb|g.2790.peg.472.
- Glycerol-3-phosphate + CDP-1,2-ditetradec-7-enoylglycerol <=> CMP + Phosphatidylglycerophosphate ditetradec-7-enoyl in the cytosol_0. Phosphatidylglycerol synthase (n-C14:1) (EC 2.7.8.5), encoded by kb|g.2790.peg.37.
- H2O + Phosphatidylglycerophosphate ditetradec-7-enoyl => Phosphate + H+ + Phosphatidylglycerol ditetradec-7-enoyl in the cytosol_0. phosphatidylglycerol phosphate phosphatase (n-C14:1) (EC 3.1.3.27), encoded by kb|g.2790.peg.472.
- Glycerol-3-phosphate + Octadecenoyl-ACP => ACP + 1-octadec-11-enoyl-sn-glycerol 3-phosphate in the cytosol_0. glycerol-3-phosphate acyltransferase (C18:1) (EC 2.3.1.15), encoded by (kb|g.2790.peg.337) and (kb|g.2790.peg.383).
- Octadecenoyl-ACP + 1-octadec-11-enoyl-sn-glycerol 3-phosphate => ACP + 1,2-dioctadec-11-enoyl-sn-glycerol 3-phosphate in the cytosol_0. 1-octadec-7-enoyl-sn-glycerol 3-phosphate O-acyltransferase (n-C18:1) (EC 2.3.1.51), encoded by kb|g.2790.peg.1299.
- CTP + 1,2-dioctadec-11-enoyl-sn-glycerol 3-phosphate <=> PPi + CDP-1,2-dioctadec-11-enoylglycerol in the cytosol_0. CDP-diacylglycerol synthetase (n-C18:1) (EC 2.7.7.41), encoded by kb|g.2790.peg.108.
- ATP + 1,2-Diacyl-sn-glycerol dioctadec-11-enoyl <=> ADP + 1,2-dioctadec-11-enoyl-sn-glycerol 3-phosphate in the cytosol_0. diacylglycerol kinase (n-C18:1) (EC 2.7.1.107), encoded by kb|g.2790.peg.1418.
- Glycerol-3-phosphate + Myristoyl-ACP => ACP + 1-tetradecanoyl-sn-glycerol 3-phosphate in the cytosol_0. glycerol-3-phosphate acyltransferase (C14:0) (EC 2.3.1.15), encoded by (kb|g.2790.peg.337) and (kb|g.2790.peg.383).
- Glycerol-3-phosphate + Tetradecenoyl-ACP => ACP + 1-tetradec-7-enoyl-sn-glycerol 3-phosphate in the cytosol_0. glycerol-3-phosphate acyltransferase (C14:1) (EC 2.3.1.15), encoded by (kb|g.2790.peg.337) and (kb|g.2790.peg.383).
- Tetradecenoyl-ACP + 1-tetradec-7-enoyl-sn-glycerol 3-phosphate => ACP + 1,2-ditetradec-7-enoyl-sn-glycerol 3-phosphate in the cytosol_0. 1-tetradec-7-enoyl-sn-glycerol 3-phosphate O-acyltransferase (n-C14:1) (EC 2.3.1.51), encoded by kb|g.2790.peg.1299.
- CTP + 1,2-ditetradec-7-enoyl-sn-glycerol 3-phosphate <=> PPi + CDP-1,2-ditetradec-7-enoylglycerol in the cytosol_0. CDP-diacylglycerol synthetase (n-C14:1) (EC 2.7.7.41), encoded by kb|g.2790.peg.108.
- ATP + 1,2-Diacyl-sn-glycerol ditetradec-7-enoyl <=> ADP + 1,2-ditetradec-7-enoyl-sn-glycerol 3-phosphate in the cytosol_0. diacylglycerol kinase (n-C14:1) (EC 2.7.1.107), encoded by kb|g.2790.peg.1418.
- Glycerol-3-phosphate + Dodecanoyl-ACP => ACP + 1-dodecanoyl-sn-glycerol 3-phosphate in the cytosol_0. glycerol-3-phosphate acyltransferase (C12:0) (EC 2.3.1.15), encoded by (kb|g.2790.peg.337) and (kb|g.2790.peg.383).
- Dodecanoyl-ACP + 1-dodecanoyl-sn-glycerol 3-phosphate => ACP + 1,2-didodecanoyl-sn-glycerol 3-phosphate in the cytosol_0. 1-tetradecanoyl-sn-glycerol 3-phosphate O-acyltransferase (n-C12:0) (EC 2.3.1.51), encoded by kb|g.2790.peg.1299.
- Glycerol-3-phosphate + Palmitoyl-CoA => CoA + 1-hexadecanoyl-sn-glycerol 3-phosphate in the cytosol_0. palmitoyl-glycerol-3-phosphate O-acyltransferase (EC 2.3.1.15), encoded by (kb|g.2790.peg.337) and (kb|g.2790.peg.383).
- Glycerol-3-phosphate + Hexadecenoyl-ACP => ACP + 1-hexadec-9-enoyl-sn-glycerol 3-phosphate in the cytosol_0. glycerol-3-phosphate acyltransferase (C16:1) (EC 2.3.1.15), encoded by (kb|g.2790.peg.337) and (kb|g.2790.peg.383).
- Hexadecenoyl-ACP + 1-hexadec-9-enoyl-sn-glycerol 3-phosphate => ACP + 1,2-dihexadec-9-enoyl-sn-glycerol 3-phosphate in the cytosol_0. 1-hexadec-7-enoyl-sn-glycerol 3-phosphate O-acyltransferase (n-C16:1) (EC 2.3.1.51), encoded by kb|g.2790.peg.1299.
- D-mannose-6-phosphate <=> D-fructose-6-phosphate in the cytosol_0. D-Mannose-6-phosphate ketol-isomerase (EC 5.3.1.8), encoded by kb|g.2790.peg.1036.
- D-glucose-6-phosphate <=> D-fructose-6-phosphate in the cytosol_0. D-Glucose-6-phosphate ketol-isomerase (EC 5.3.1.9), encoded by kb|g.2790.peg.541.
- ATP + D-Fructose <=> ADP + D-fructose-6-phosphate in the cytosol_0. ATP:D-fructose 6-phosphotransferase (EC 2.7.1.1, 2.7.1.4), encoded by kb|g.2790.peg.669.
- ALCTT <=> 2-Oxo-3-hydroxyisovalerate in the cytosol_0. 2-Acetolactate methylmutase (EC 5.4.99.3), encoded by kb|g.2790.peg.292.
- H2O + Salicin-6P => D-glucose-6-phosphate + Saligenin in the cytosol_0. Salicin 6-phosphate glucohydrolase, encoded by kb|g.2790.peg.1454.
- H2O + Arbutin-6P <=> D-glucose-6-phosphate + Quinol in the cytosol_0. Arbutin 6-phosphate glucohydrolase (EC 3.2.1.86), encoded by kb|g.2790.peg.1454.
- 24 ATP + 24 D-Alanine + Isotetradecanoyllipoteichoic acid (n=24), linked, unsubstituted => 24 PPi + 24 AMP + Isotetradecanoyllipoteichoic acid (n=24), linked, D-alanine substituted in the cytosol_0. isotetradecanoyl-lipoteichoic acid synthesis (n=24), unlinked, D-alanine substituted, encoded by kb|g.2790.peg.302.
- H2O + cellobiose 6-phoshate => D-Glucose + D-glucose-6-phosphate in the cytosol_0. 6-Phospho-beta-D-glucosyl-(1,4)-D-gluxose glucohydrolase (EC 3.2.1.86), encoded by kb|g.2790.peg.1454.
- NAD + Dihydrolipoamide <=> NADH + H+ + Lipoamide in the cytosol_0. Dihydrolipoamide:NAD+ oxidoreductase (EC 1.8.1.4), encoded by (kb|g.2790.peg.1636) or (kb|g.2790.peg.1773).
- => RNA transcription in the cytosol_0. RNA transcription, encoded by (kb|g.2790.peg.1775) and (kb|g.2790.peg.1200) and (kb|g.2790.peg.350) and (kb|g.2790.peg.801) and (kb|g.2790.peg.928) and (kb|g.2790.peg.77) and (kb|g.2790.peg.703) and (kb|g.2790.peg.826) and (kb|g.2790.peg.265) and (kb|g.2790.peg.1096) and (kb|g.2790.peg.267) and (kb|g.2790.peg.401) and (kb|g.2790.peg.231).
- Acetyl-CoA + Maltose => CoA + Acetyl-maltose in the cytosol_0. Acetyl-CoA:maltose O-acetyltransferase (EC 2.3.1.79), encoded by kb|g.2790.peg.702.
- 24 ATP + 24 D-Alanine + Isopentadecanoyllipoteichoic acid (n=24), linked, unsubstituted => 24 PPi + 24 AMP + Isopentadecanoyllipoteichoic acid (n=24), linked, D-alanine substituted in the cytosol_0. isopentadecanoyl-lipoteichoic acid synthesis (n=24), unlinked, D-alanine substituted, encoded by kb|g.2790.peg.302.
- L-Lactate + Ubiquinone-8 => Pyruvate + Ubiquinol-8 in the cytosol_0. L-Lactate dehydrogenase (ubiquinone) (EC 1.1.2.3), encoded by kb|g.2790.peg.253.
- L-Lactate + Menaquinone 8 <=> Pyruvate + Menaquinol 8 in the cytosol_0. L-Lactate dehydrogenase (menaquinone) (EC 1.1.2.3), encoded by kb|g.2790.peg.253.
- TPP + ALCTT <=> Pyruvate + 2-Hydroxyethyl-ThPP in the cytosol_0. 2-Acetolactate pyruvate-lyase (carboxylating) (EC 2.2.1.6), encoded by (kb|g.2790.peg.616) and (kb|g.2790.peg.38).
- CO2 + Pyruvate + SHCHC => 2-Oxoglutarate + H+ + Isochorismate in the cytosol_0. isochorismate:2-oxoglutarate:cyclodienyltransferase(decarboxylating, (EC 2.5.1.64, 4.1.1.71, 4.1.3.-), encoded by unknown gene.
- 2-Oxobutyrate + 2-Hydroxyethyl-ThPP <=> TPP + 2-Aceto-2-hydroxybutanoate in the cytosol_0. (S)-2-Aceto-2-hydroxybutanoate pyruvate-lyase (carboxylating) (EC 2.2.1.6), encoded by (kb|g.2790.peg.616) and (kb|g.2790.peg.38).
- 24 ATP + 24 D-Alanine + Palmitoyllipoteichoic acid (n=24), linked, unsubstituted => 24 PPi + 24 AMP + Palmitoyllipoteichoic acid (n=24), linked, D-alanine substituted in the cytosol_0. palmitoyl-lipoteichoic acid synthesis (n=24), unlinked, D-alanine substituted, encoded by kb|g.2790.peg.302.
- dATP + GMP <=> GDP + dADP in the cytosol_0. guanylate kinase (GMP:dATP), encoded by kb|g.2790.peg.696.
- S-Adenosyl-homocysteine + H+ + 5-Methyltetrahydropteroyltri-L-glutamate <=> S-Adenosyl-L-methionine + Tetrahydropteroyltri-L-glutamate in the cytosol_0. Methyltransferase (EC 2.1.1.-), encoded by kb|g.2790.peg.712.
- AMP + H+ + Triphosphate <=> ADP + PPi in the cytosol_0. adenylate kinase (Inorganic triphosphate), encoded by kb|g.2790.peg.299.
- ATP + NH3 + Undecaprenyl-diphospho-N-acetylmuramoyl-(N-acetylglucosamine)-L-alanyl-D-glutamyl-L-lysyl-D-alanyl-D-alanine => ADP + Phosphate + H+ + Undecaprenyl-diphospho-N-acetylmuramoyl-(N-acetylglucosamine)-L-alanyl-D-glutaminyl-L-lysyl-D-alanyl-D-alanine in the cytosol_0. Undecaprenyl-diphospho-N-acetylmuramoyl-(N-acetylglucosamine)- (EC 6.3.1.2), encoded by kb|g.2790.peg.106.
- H2O + gly-pro-L => Glycine + H+ + L-Proline in the cytosol_0. aminopeptidase, encoded by (kb|g.2790.peg.429) or (kb|g.2790.peg.1391).
- H2O + Ala-Leu => L-Alanine + L-Leucine in the cytosol_0. aminopeptidase (EC 3.4.13.18), encoded by (kb|g.2790.peg.429) or (kb|g.2790.peg.1391).
- 24 ATP + 24 D-Alanine + Myristoyllipoteichoic acid (n=24), linked, unsubstituted => 24 PPi + 24 AMP + 2 H+ + Myristoyllipoteichoic acid (n=24), linked, D-alanine substituted in the cytosol_0. myristoyl-lipoteichoic acid synthesis (n=24), unlinked, D-alanine substituted, encoded by kb|g.2790.peg.302.
- 24 ATP + H+ + 24 D-Alanine + Anteisopentadecanoyllipoteichoic acid (n=24), linked, unsubstituted => 24 PPi + 24 AMP + Anteisopentadecanoyllipoteichoic acid (n=24), linked, D-alanine substituted in the cytosol_0. anteisopentadecanoyl-lipoteichoic acid synthesis (n=24), unlinked, D-alanine substituted, encoded by kb|g.2790.peg.302.
- S-Dihydroorotate + Menaquinone 8 => Orotate + Menaquinol 8 in the cytosol_0. dihydroorotic acid (menaquinone-8) (EC 1.3.3.1), encoded by (kb|g.2790.peg.1082) and ((kb|g.2790.peg.1046) or (kb|g.2790.peg.824)).
- H2O + 5-Hydroxyisourate => CO2 + (R)-Allantoin in the cytosol_0. rxn04132, encoded by unknown gene.
- H2O + 5-Hydroxyisourate => CO2 + Allantoin in the cytosol_0. rxn04133, encoded by unknown gene.
- O2 + 2 2-Octaprenylphenol => 2 2-Octaprenyl-6-hydroxyphenol in the cytosol_0. 2-octaprenylphenol hydroxylase, encoded by unknown gene.
- S-Adenosyl-homocysteine + H+ + Menaquinone 7 => S-Adenosyl-L-methionine + 2dmmq7 in the cytosol_0. S-adenosylmethione:2-demthylmenaquinone methyltransferase (menaquinone 7), encoded by unknown gene.
- NADH + CO2 + PPi + 2dmmq7 => NAD + 1-4-Dihydroxy-2-naphthoate + all-trans-Heptaprenyl diphosphate in the cytosol_0. DHNAOT7, encoded by unknown gene.
- CoA + 1-4-Dihydroxy-2-naphthoate => Succinylbenzoyl-CoA in the cytosol_0. O-Succinylbenzoyl-CoA 1,4-dihydroxy-2-naphthoate-lyase (EC 4.1.3.36), encoded by unknown gene.
- Isopentenyldiphosphate + all-trans-Heptaprenyl diphosphate => PPi + Farnesylfarnesylgeraniol in the cytosol_0. rxn12008 (EC 2.5.1.-), encoded by unknown gene.
- H+ + Glycerophosphoethanolamine + ocdca => H2O + 2-Acyl-sn-glycero-3-phosphoethanolamine (n-C18:0) in the cytosol_0. Lysophospholipase L2 (2-acylglycerophosphoethanolamine, n-C18:0) (EC 3.1.1.5), encoded by unknown gene.
- H+ + ocdca + 2-Acyl-sn-glycero-3-phosphoethanolamine (n-C18:0) => H2O + phosphatidylethanolamine dioctadecanoyl in the cytosol_0. Phospholipase A1 (phosphatidylethanolamine, n-C18:0) (periplasm) (EC 3.1.1.32), encoded by unknown gene.
- O2 + 2-Octaprenyl-6-methoxyphenol => H2O + 2-Octaprenyl-6-methoxy-1,4-benzoquinone in the cytosol_0. 2-octaprenyl-6-methoxyphenol hydroxylase, encoded by unknown gene.
- UDP-glucose + 1,2-Diacyl-sn-glycerol dioctadecanoyl => UDP + Monoglucosyl-1,2 distearoylglycerol in the cytosol_0. stearoyl-UDP-glucosyltransferase (monoglucosyl), encoded by unknown gene.
- UDP-glucose + Monoglucosyl-1,2 distearoylglycerol => UDP + Diglucosyl-1,2 distearoylglycerol in the cytosol_0. stearoyl-UDP-glucosyltransferase (diglucosyl), encoded by unknown gene.
- 24 CDPglycerol + Diglucosyl-1,2 distearoylglycerol => 24 CMP + Stearoyllipoteichoic acid (n=24), linked, unsubstituted in the cytosol_0. stearoyl-lipoteichoic acid synthesis (n=24), linked, unsubstituted (EC 2.7.8.12), encoded by unknown gene.
- 24 ATP + 24 D-Alanine + Stearoyllipoteichoic acid (n=24), linked, unsubstituted => 24 PPi + 24 AMP + Stearoyllipoteichoic acid (n=24), linked, D-alanine substituted in the cytosol_0. stearoyl-lipoteichoic acid synthesis (n=24), unlinked, D-alanine substituted, encoded by kb|g.2790.peg.302.
- 24 UDP-glucose + Stearoyllipoteichoic acid (n=24), linked, unsubstituted => 24 UDP + Stearoyllipoteichoic acid (n=24), linked, glucose substituted in the cytosol_0. stearoyl-lipoteichoic acid synthesis (n=24), linked, glucose substituted (EC 2.4.1.52), encoded by unknown gene.
- 24 UDP-N-acetylglucosamine + Stearoyllipoteichoic acid (n=24), linked, unsubstituted => 24 UDP + Stearoyllipoteichoic acid (n=24), linked, N-acetyl-D-glucosamine in the cytosol_0. stearoyl-lipoteichoic acid synthesis (n=24), linked, N-acetylglucosamine substituted (EC 2.7.8.-), encoded by unknown gene.
- H2O + Adenosine 3-5-bisphosphate => Phosphate + AMP + H+ in the cytosol_0. Adenosine 3',5'-bisphosphate 3'(2')-phosphohydrolase (EC 3.1.3.7), encoded by unknown gene.
- 45 CDPglycerol + N-Acetyl-beta-D-mannosaminyl-1,4-N-acetyl-D- glucosaminyldiphosphoundecaprenol => 45 CMP + Prenol-45n teichoic acid in the cytosol_0. CDP-glycerol:poly(glycerophosphate) glycerophosphotransferase (EC 2.7.8.12), encoded by unknown gene.
- 45 ATP + 45 D-Alanine + Prenol-45n teichoic acid => 45 PPi + 45 AMP + Prenol-45n teichoic acid-alanine substituted in the cytosol_0. D-alanine-poly(phosphoribitol) ligase (EC 6.1.1.13), encoded by (kb|g.2790.peg.302) and (kb|g.2790.peg.586) and (kb|g.2790.peg.678) and (kb|g.2790.peg.440).
- 45 UDP-glucose + Prenol-45n teichoic acid => 45 UDP + Prenol-45n teichoic acid-glucose substituted in the cytosol_0. Poly(glycerol-phosphate) alpha-glucosyltransferase (EC 2.4.1.52), encoded by unknown gene.
- UDP-glucose + 1,2-Dianteisoheptadecanoyl-sn-glycerol => UDP + Monoglucosyl-1,2 dianteisoheptadecanoylglycerol in the cytosol_0. anteisoheptadecanoyl-UDP-glucosyltransferase (monoglucosyl), encoded by unknown gene.
- UDP-glucose + Monoglucosyl-1,2 dianteisoheptadecanoylglycerol => UDP + Diglucosyl-1,2 dianteisoheptadecanoylglycerol in the cytosol_0. anteisoheptadecanoyl-UDP-glucosyltransferase (diglucosyl), encoded by unknown gene.
- 24 CDPglycerol + Diglucosyl-1,2 dianteisoheptadecanoylglycerol => 24 CMP + Anteisoheptadecanoyllipoteichoic acid (n=24), linked, unsubstituted in the cytosol_0. anteisoheptadecanoyl-lipoteichoic acid synthesis (n=24), linked, unsubstituted (EC 2.7.8.12), encoded by unknown gene.
- 24 ATP + 24 D-Alanine + Anteisoheptadecanoyllipoteichoic acid (n=24), linked, unsubstituted => 24 PPi + 24 AMP + Anteisoheptadecanoyllipoteichoic acid (n=24), linked, D-alanine substituted in the cytosol_0. anteisoheptadecanoyl-lipoteichoic acid synthesis (n=24), unlinked, D-alanine substituted, encoded by kb|g.2790.peg.302.
- 24 UDP-glucose + Anteisoheptadecanoyllipoteichoic acid (n=24), linked, unsubstituted => 24 UDP + Anteisoheptadecanoyllipoteichoic acid (n=24), linked, glucose substituted in the cytosol_0. anteisoheptadecanoyl-lipoteichoic acid synthesis (n=24), linked, glucose substituted (EC 2.4.1.52), encoded by unknown gene.
- 24 UDP-N-acetylglucosamine + Anteisoheptadecanoyllipoteichoic acid (n=24), linked, unsubstituted => 24 UDP + Anteisoheptadecanoyllipoteichoic acid (n=24), linked, N-acetyl-D-glucosamine in the cytosol_0. anteisoheptadecanoyl-lipoteichoic acid synthesis (n=24), linked, N-acetylglucosamine substituted (EC 2.7.8.-), encoded by unknown gene.
- H2O + NAD + Squalene 2,3-oxide => NADH + O2 + H+ + Supraene in the cytosol_0. Squalene epoxidase, endoplasmic reticular (NAD), encoded by unknown gene.
- UDP-glucose + 1,2-Diisoheptadecanoyl-sn-glycerol => UDP + Monoglucosyl-1,2 diisoheptadecanoylglycerol in the cytosol_0. isoheptadecanoyl-UDP-glucosyltransferase (monoglucosyl), encoded by unknown gene.
- UDP-glucose + Monoglucosyl-1,2 diisoheptadecanoylglycerol => UDP + Diglucosyl-1,2 diisoheptadecanoylglycerol in the cytosol_0. isoheptadecanoyl-UDP-glucosyltransferase (diglucosyl), encoded by unknown gene.
- 24 CDPglycerol + Diglucosyl-1,2 diisoheptadecanoylglycerol => 24 CMP + Isoheptadecanoyllipoteichoic acid (n=24), linked, unsubstituted in the cytosol_0. isoheptadecanoyl-lipoteichoic acid synthesis (n=24), linked, unsubstituted (EC 2.7.8.12), encoded by unknown gene.
- 24 ATP + 24 D-Alanine + Isoheptadecanoyllipoteichoic acid (n=24), linked, unsubstituted => 24 PPi + 24 AMP + Isoheptadecanoyllipoteichoic acid (n=24), linked, D-alanine substituted in the cytosol_0. isoheptadecanoyl-lipoteichoic acid synthesis (n=24), unlinked, D-alanine substituted, encoded by kb|g.2790.peg.302.
- 24 UDP-glucose + Isoheptadecanoyllipoteichoic acid (n=24), linked, unsubstituted => 24 UDP + Isoheptadecanoyllipoteichoic acid (n=24), linked, glucose substituted in the cytosol_0. isoheptadecanoyl-lipoteichoic acid synthesis (n=24), linked, glucose substituted (EC 2.4.1.52), encoded by unknown gene.
- 24 UDP-N-acetylglucosamine + Isoheptadecanoyllipoteichoic acid (n=24), linked, unsubstituted => 24 UDP + Isoheptadecanoyllipoteichoic acid (n=24), linked, N-acetyl-D-glucosamine in the cytosol_0. isoheptadecanoyl-lipoteichoic acid synthesis (n=24), linked, N-acetylglucosamine substituted (EC 2.7.8.-), encoded by unknown gene.
- H2O + 30 UDP-glucose + 30 UDP-N-acetyl-D-galactosamine => 30 UDP + 30 UMP + tcam in the cytosol_0. TECA4S, encoded by unknown gene.
- H2S2O3 + O-Acetyl-L-serine + trdrd => Acetate + Sulfite + L-Cysteine + trdox in the cytosol_0. cysteine synthase (Thiosulfate) (EC 2.5.1.47, 2.5.1.49), encoded by kb|g.2790.peg.847.
- H2O + trdox + Peptide-L-methionine <=> trdrd + Peptide-L-methionine (R)-S-oxide in the cytosol_0. peptide-methionine:thioredoxin-disulfide S-oxidoreductase (EC 1.8.4.12), encoded by (kb|g.2790.peg.1157) or (kb|g.2790.peg.382).
- H2O2 + trdrd => 2 H2O + trdox in the cytosol_0. hydrogen peroxide reductase (thioredoxin) (EC 1.11.1.-), encoded by kb|g.2790.peg.1150.
- Acetyl-CoA + Carboxybiotin-carboxyl-carrier protein => Malonyl-CoA + Holo-[carboxylase] in the cytosol_0. Acetyl-CoA:carbon-dioxide ligase (ADP-forming) (EC 6.4.1.2), encoded by (kb|g.2790.peg.969) and (kb|g.2790.peg.172).
- ATP + H2CO3 + Holo-[carboxylase] <=> ADP + Phosphate + H+ + Carboxybiotin-carboxyl-carrier protein in the cytosol_0. biotin-carboxyl-carrier-protein:carbon-dioxide ligase (ADP-forming) (EC 6.3.4.14), encoded by (kb|g.2790.peg.848) and (kb|g.2790.peg.409) and (kb|g.2790.peg.1662) and (kb|g.2790.peg.1662).